Cardiolipin Biosynthesis CL(18:1(9Z)/16:1(9Z)/22:5(7Z,10Z,13Z,16Z,19Z)/22:5(4Z,7Z,10Z,13Z,16Z)) (SMP0028947, PW029824)

Organism: Homo sapiens
Category: Metabolic

Summary
Cardiolipin (CL) is an important component of the inner mitochondrial membrane where it constitutes about 20% of the total lipid composition. It is essential for the optimal function of numerous enzymes that are involved in mitochondrial energy metabolism. (Wikipedia) Cardiolipin biosynthesis occurs mainly in the mitochondria, but there also exists an alternative synthesis route for CDP-diacylglycerol that takes place in the endoplasmic reticulum. This second route may supplement this pathway. All membrane-localized enzymes are coloured dark green in the image. First, dihydroxyacetone phosphate (or glycerone phosphate) from glycolysis is used by the cytosolic enzyme glycerol-3-phosphate dehydrogenase [NAD(+)] to synthesize sn-glycerol 3-phosphate. Second, the mitochondrial outer membrane enzyme glycerol-3-phosphate acyltransferase esterifies an acyl-group to the sn-1 position of sn-glycerol 3-phosphate to form 1-acyl-sn-glycerol 3-phosphate (lysophosphatidic acid or LPA). Third, the enzyme 1-acyl-sn-glycerol-3-phosphate acyltransferase converts LPA into phosphatidic acid (PA or 1,2-diacyl-sn-glycerol 3-phosphate) by esterifying an acyl-group to the sn-2 position of the glycerol backbone. PA is then transferred to the inner mitochondrial membrane to continue cardiolipin synthesis. Fourth, magnesium-dependent phosphatidate cytidylyltransferase catalyzes the conversion of PA into CDP-diacylglycerol. Fifth, CDP-diacylglycerol--glycerol-3-phosphate 3-phosphatidyltransferase synthesizes phosphatidylglycerophosphate (PGP). Sixth, phosphatidylglycerophosphatase and protein-tyrosine phosphatase dephosphorylates PGP to form phosphatidylglycerol (PG). Last, cardiolipin synthase catalyzes the synthesis of cardiolipin by transferring a phosphatidyl group from a second CDP-diacylglycerol to PG. It requires a divalent metal cation cofactor.

Reactions and transport
1. NADH + Dihydroxyacetone phosphate + Hydrogen Ion => NAD + Glycerol 3-phosphate; enzyme: Glycerol-3-phosphate dehydrogenase [NAD(+)], cytoplasmic (GPD1)
2. Oleoyl-CoA + Glycerol 3-phosphate => Coenzyme A + LPA(18:1(9Z)/0:0); enzyme: Glycerol-3-phosphate acyltransferase 1, mitochondrial (GPAM)
3. LPA(18:1(9Z)/0:0) + Palmitoleyl-CoA => Coenzyme A + PA(18:1(9Z)/16:1(9Z)); enzyme: 1-acyl-sn-glycerol-3-phosphate acyltransferase epsilon (AGPAT5)
4. PA(18:1(9Z)/16:1(9Z)) + Cytidine triphosphate => CDP-DG(18:1(9Z)/16:1(9Z)) + Pyrophosphate; enzyme: Phosphatidate cytidylyltransferase 2 (CDS2); EC 2.7.7.41
5. CDP-DG(18:1(9Z)/16:1(9Z)) + Glycerol 3-phosphate => Cytidine monophosphate + PGP(18:1(9Z)/16:1(9Z)); enzyme: CDP-diacylglycerol--glycerol-3-phosphate 3-phosphatidyltransferase, mitochondrial (PGS1); EC 2.7.8.5
6. PGP(18:1(9Z)/16:1(9Z)) + Water => PG(18:1(9Z)/16:1(9Z)) + Phosphate; enzyme: Phosphatidylglycerophosphatase and protein-tyrosine phosphatase 1 (PTPMT1)
7. CDP-DG(22:5(7Z,10Z,13Z,16Z,19Z)/22:5(4Z,7Z,10Z,13Z,16Z)) + PG(18:1(9Z)/16:1(9Z)) => Cytidine monophosphate + CL(18:1(9Z)/16:1(9Z)/22:5(7Z,10Z,13Z,16Z,19Z)/22:5(4Z,7Z,10Z,13Z,16Z)); enzyme: Cardiolipin synthase (CRLS1)

Linked pathways
Glycolysis via Dihydroxyacetone phosphate

Proteins
Phosphatidate cytidylyltransferase 2 (CDS2, O95674); Cardiolipin synthase (CRLS1, Q9UJA2); CDP-diacylglycerol--glycerol-3-phosphate 3-phosphatidyltransferase, mitochondrial (PGS1, Q32NB8); Glycerol-3-phosphate acyltransferase 1, mitochondrial (GPAM, Q9HCL2); Glycerol-3-phosphate dehydrogenase [NAD(+)], cytoplasmic (GPD1, P21695); Phosphatidylglycerophosphatase and protein-tyrosine phosphatase 1 (PTPMT1, Q8WUK0); 1-acyl-sn-glycerol-3-phosphate acyltransferase epsilon (AGPAT5, Q9NUQ2)

Metabolites
CDP-DG(18:1(9Z)/16:1(9Z)); CDP-DG(22:5(7Z,10Z,13Z,16Z,19Z)/22:5(4Z,7Z,10Z,13Z,16Z)); CL(18:1(9Z)/16:1(9Z)/22:5(7Z,10Z,13Z,16Z,19Z)/22:5(4Z,7Z,10Z,13Z,16Z)); Coenzyme A; Cytidine monophosphate; Cytidine triphosphate; Dihydroxyacetone phosphate; Glycerol 3-phosphate; Hydrogen Ion; LPA(18:1(9Z)/0:0); NAD; NADH; Oleoyl-CoA; PA(18:1(9Z)/16:1(9Z)); PG(18:1(9Z)/16:1(9Z)); PGP(18:1(9Z)/16:1(9Z)); Palmitoleyl-CoA; Phosphate; Pyrophosphate; Water

References
PMID 16678169, PMID 21173190, PMID 22409430, PMID 18238778, PMID 16460752, PMID 24549054, PMID 7772607, PMID 14702039, PMID 17974005